One subsystem of Gut microbiome atlas model msp_0621, a genome-scale metabolic model of Intestinibacter bartlettii (metagenomic species pangenome msp_0621): 10 reactions.
The model file names no subsystems; reactions are grouped by the subsystem or pathway that their identifiers have in BiGG, VMH, KEGG or MetaCyc, so a group may be only a fragment of its pathway.

1. 5'-deoxy-5-fluorocytidine aminohydrolase, EC 3.5.4.5
   NH3 + Doxifluridine => H2O + H+ + 5'-Deoxy-5-fluorocytidine  (cytosol)

2. 5,6-dihydro-5-fluorouracil amidohydrolase, EC 3.5.2.2
   H2O + 5-Fluorodihydrouracil => H+ + 2-Fluoro-3-ureidopropionic acid  (cytosol)

3. 5-fluorouridine monophosphate:diphosphate, EC 2.4.2.10
   PRPP + 5-FU => PPi + 5-Fluorouridine monophosphate  (cytosol)

4. ATP:5-fluorouridine 5'-phosphotransferase, EC 2.7.1.48
   ATP + 5-Fluorouridine <=> ADP + 5-Fluorouridine monophosphate  (cytosol)

5. ATP:5-fluorodeoxyuridine 5'-phosphotransferase, EC 2.7.1.21
   ATP + Floxuridine => ADP + 5-Fluorodeoxyuridine monophosphate  (cytosol)

6. 6-thioinosine 5'-monophosphate:diphosphate, EC 2.4.2.8
   PRPP + Mercaptopurine <=> PPi + 6-Thioinosine 5'-monophosphate  (cytosol)

7. 6-thioinosine 5'-monophosphate:NAD+ oxidoreductase, EC 1.1.1.205
   H2O + NAD + 6-Thioinosine 5'-monophosphate <=> NADH + H+ + 6-Thioxanthine 5'-monophosphate  (cytosol)

8. 6-methylthiopurine 5'-monophosphate ribonucleotide:diphosphate, EC 2.4.2.8
   PRPP + 6-Methylmercaptopurine => PPi + 6-Methylthioinosine-5'-monophosphate  (cytosol)

9. 6-thioguanosine monophosphate:diphosphate, EC 2.4.2.8
   PRPP + Thioguanine <=> PPi + 6-Thioguanosine monophosphate  (cytosol)

10. 6-thioxanthine 5'-monophosphate:L-glutamine amido-ligase, EC 6.3.5.2
   PPi + AMP + L-Glutamate + H+ + 6-Thioguanosine monophosphate => H2O + ATP + L-Glutamine + 6-Thioxanthine 5'-monophosphate  (cytosol)

Subsystem: Drug metabolism - other enzymes